A KEGG organism pathway
Organism: Listeria monocytogenes FSL R2-561 (Prokaryotes > Bacteria > Bacilli > Listeria)
Genes are placed on KEGG's reference pathway by orthology. The organism may not use every step.

[Reaction sequence 1]
1) L-Aspartate => 4-Phospho-L-aspartate. ATP + L-Aspartate <=> ADP + 4-Phospho-L-aspartate (R00480, EC 2.7.2.4). Catalysed by aspartate kinase: LMKG_03118, LMKG_00779, LMKG_03040.
2) 4-Phospho-L-aspartate => L-Aspartate 4-semialdehyde. L-Aspartate 4-semialdehyde + Orthophosphate + NADP+ <=> 4-Phospho-L-aspartate + NADPH + H+ (R02291, EC 1.2.1.11). Catalysed by aspartate-semialdehyde dehydrogenase: LMKG_00778.
3) L-Aspartate 4-semialdehyde <=> L-Homoserine. L-Homoserine + NAD+ <=> L-Aspartate 4-semialdehyde + NADH + H+ (R01773, EC 1.1.1.3). Catalysed by homoserine dehydrogenase: LMKG_02483. Alternatively: L-Homoserine + NADP+ <=> L-Aspartate 4-semialdehyde + NADPH + H+ (R01775, EC 1.1.1.3). Catalysed by homoserine dehydrogenase: LMKG_02483.
4) L-Homoserine => O-Phospho-L-homoserine. ATP + L-Homoserine <=> ADP + O-Phospho-L-homoserine (R01771, EC 2.7.1.39). Catalysed by homoserine kinase: LMKG_02485.
5) O-Phospho-L-homoserine => L-Threonine. O-Phospho-L-homoserine + H2O <=> L-Threonine + Orthophosphate (R01466, EC 4.2.3.1). Catalysed by threonine synthase: LMKG_02484.

[Reaction sequence 2]
1) Glycine + Lipoylprotein <=> [Protein]-S8-aminomethyldihydrolipoyllysine + CO2 (R03425, EC 1.4.4.2). Catalysed by glycine cleavage system P protein (glycine dehydrogenase) subunit 1: LMKG_00869; glycine cleavage system P protein (glycine dehydrogenase) subunit 2: LMKG_00868.
2) [Protein]-S8-aminomethyldihydrolipoyllysine + Tetrahydrofolate <=> Dihydrolipoylprotein + 5,10-Methylenetetrahydrofolate + Ammonia (R04125, EC 2.1.2.10). Catalysed by glycine cleavage system T protein (aminomethyltransferase): LMKG_00870.
3) Dihydrolipoylprotein => Lipoylprotein. Dihydrolipoylprotein + NAD+ <=> Lipoylprotein + NADH + H+ (R03815, EC 1.8.1.4). Catalysed by dihydrolipoyl dehydrogenase: LMKG_01867, LMKG_00847.
4) From the substrate of step 2: Glycine + Tetrahydrofolate => Ammonia + 5,10-Methylenetetrahydrofolate. Glycine + Tetrahydrofolate + NAD+ <=> 5,10-Methylenetetrahydrofolate + Ammonia + CO2 + NADH + H+ (R01221, EC 1.4.1.27). Catalysed by glycine cleavage system P protein (glycine dehydrogenase) subunit 1: LMKG_00869; glycine cleavage system P protein (glycine dehydrogenase) subunit 2: LMKG_00868; dihydrolipoyl dehydrogenase: LMKG_01867, LMKG_00847; glycine cleavage system T protein (aminomethyltransferase): LMKG_00870; glycine cleavage system H protein: LMKG_02715.

[Reaction sequence 3 (genes listed for only part of it)]
1) 3-Phospho-D-glycerate <=> 3-Phosphonooxypyruvate. 3-Phospho-D-glycerate + NAD+ <=> 3-Phosphonooxypyruvate + NADH + H+ (R01513, EC 1.1.1.95). Catalysed by D-3-phosphoglycerate dehydrogenase / 2-oxoglutarate reductase: LMKG_02007.
2) 3-Phosphonooxypyruvate <=> O-Phospho-L-serine. O-Phospho-L-serine + 2-Oxoglutarate <=> 3-Phosphonooxypyruvate + L-Glutamate (R04173, EC 2.6.1.52). Catalysed by phosphoserine aminotransferase: LMKG_02006.
3) O-Phospho-L-serine => L-Serine. Reaction R00582. No gene is listed for this step.

[Further reactions]
* Glycine <=> L-Serine. 5,10-Methylenetetrahydrofolate + Glycine + H2O <=> Tetrahydrofolate + L-Serine (R00945, EC 2.1.2.1). Catalysed by glycine hydroxymethyltransferase: LMKG_02492.
* L-Serine => Pyruvate. L-Serine <=> Pyruvate + Ammonia (R00220, EC 4.3.1.17, 4.3.1.19). Catalysed by L-serine dehydratase: LMKG_00526, LMKG_00525; threonine dehydratase: LMKG_00336.
* L-Threonine => 2-Oxobutanoate. L-Threonine <=> 2-Oxobutanoate + Ammonia (R00996, EC 4.3.1.19). Catalysed by threonine dehydratase: LMKG_00336.
* L-Serine => L-Tryptophan. L-Serine + Indoleglycerol phosphate <=> L-Tryptophan + D-Glyceraldehyde 3-phosphate + H2O (R02722, EC 4.2.1.20). Catalysed by tryptophan synthase alpha chain: LMKG_00573; tryptophan synthase beta chain: LMKG_00572.
* D-Glycerate => 2-Phospho-D-glycerate. D-Glycerate + ATP <=> 2-Phospho-D-glycerate + ADP (R08572, EC 2.7.1.165). Catalysed by glycerate 2-kinase: LMKG_02102, LMKG_01998.
* 2-Phospho-D-glycerate <=> 3-Phospho-D-glycerate (R01518, EC 5.4.2.11, 5.4.2.12). Catalysed by 2,3-bisphosphoglycerate-dependent phosphoglycerate mutase: LMKG_00104; 2,3-bisphosphoglycerate-independent phosphoglycerate mutase: LMKG_02680.

This pathway is Glycine, serine and threonine metabolism - Listeria monocytogenes FSL R2-561.
KEGG pathway lmg00260
Class: Metabolism > Amino acid metabolism

[Modules complete in this genome]
* Threonine biosynthesis, aspartate => homoserine => threonine (M00018)
* Glycine cleavage system (M00621)
